Arginine and proline metabolism in an organism or community that the file does not name
Subsystem of bin24.mdl (vicru93/Community-scale-metabolic-modelling-in-AD), a genome-scale metabolic model of an organism or community that the file does not name. It holds 13 reactions and 16 genes.
The model file names no subsystems; reactions are grouped by the subsystem or pathway that their identifiers have in BiGG, VMH, KEGG or MetaCyc, so a group may be only a fragment of its pathway.

reaction | equation | compartment | EC | gene rule | PMID
L-Proline:NADP+ 5-oxidoreductase | NADP + L-Proline <=> NADPH + 2 H+ + 1-Pyrroline-5-carboxylate | cytosol | 1.5.1.2 | bin24_SPAdes_re-assembly_contigs.fa_assembly.RAST.CDS.629 and bin24_SPAdes_re-assembly_contigs.fa_assembly.RAST.CDS.629_mRNA | -
L-Proline:NAD+ 5-oxidoreductase | NAD + L-Proline <=> NADH + 2 H+ + 1-Pyrroline-5-carboxylate | cytosol | 1.5.1.2 | bin24_SPAdes_re-assembly_contigs.fa_assembly.RAST.CDS.629 and bin24_SPAdes_re-assembly_contigs.fa_assembly.RAST.CDS.629_mRNA | -
N2-Acetyl-L-ornithine amidohydrolase | H2O + N-Acetylornithine <=> Acetate + Ornithine | cytosol | 3.5.1.14, 3.5.1.16 | bin24_SPAdes_re-assembly_contigs.fa_assembly.RAST.CDS.1349 and bin24_SPAdes_re-assembly_contigs.fa_assembly.RAST.CDS.1349_mRNA | -
N-acetyl-L-citrulline amidohydrolase | H2O + N-Acetyl-L-citrulline <=> Acetate + Citrulline | cytosol | 3.5.1.16 | bin24_SPAdes_re-assembly_contigs.fa_assembly.RAST.CDS.1349 and bin24_SPAdes_re-assembly_contigs.fa_assembly.RAST.CDS.1349_mRNA | -
L-Ornithine:2-oxo-acid aminotransferase | 2-Oxoglutarate + Ornithine <=> L-Glutamate + L-Glutamate5-semialdehyde | cytosol | 2.6.1.13 | bin24_SPAdes_re-assembly_contigs.fa_assembly.RAST.CDS.1341_mRNA and bin24_SPAdes_re-assembly_contigs.fa_assembly.RAST.CDS.1341 | -
Acetyl-CoA:L-glutamate N-acetyltransferase | Acetyl-CoA + L-Glutamate => CoA + H+ + N-Acetyl-L-glutamate | cytosol | 2.3.1.1 | bin24_SPAdes_re-assembly_contigs.fa_assembly.RAST.CDS.1242_mRNA and bin24_SPAdes_re-assembly_contigs.fa_assembly.RAST.CDS.1242 and bin24_SPAdes_re-assembly_contigs.fa_assembly.RAST.CDS.1165_mRNA and bin24_SPAdes_re-assembly_contigs.fa_assembly.RAST.CDS.1165 | -
ATP:L-glutamate 5-phosphotransferase | ATP + L-Glutamate => L-Glutamyl 5-phosphate + ADP | cytosol | 2.7.2.11 | - | -
L-glutamate-5-semialdehyde:NADP+ 5-oxidoreductase (phosphorylating) | NADPH + H+ + L-Glutamyl 5-phosphate => NADP + Phosphate + L-Glutamate5-semialdehyde | cytosol | 1.2.1.41 | - | -
L-Glutamate 5-semialdehyde:NAD+ oxidoreductase | H2O + NAD + L-Glutamate5-semialdehyde => NADH + L-Glutamate + 2 H+ | cytosol | 1.5.1.12, 1.2.1.88 | (bin24_SPAdes_re-assembly_contigs.fa_assembly.RAST.CDS.338 and bin24_SPAdes_re-assembly_contigs.fa_assembly.RAST.CDS.338_mRNA) or bin24_SPAdes_re-assembly_contigs.fa_assembly.RAST.CDS.338 | -
L-glutamate 5-semialdehyde dehydratase (spontaneous) | L-Glutamate5-semialdehyde => H2O + H+ + 1-Pyrroline-5-carboxylate | cytosol | - | - | -
Carbamoyl-phosphate:L-ornithine carbamoyltransferase | Ornithine + Carbamoylphosphate => Phosphate + H+ + Citrulline | cytosol | 2.1.3.3 | bin24_SPAdes_re-assembly_contigs.fa_assembly.RAST.CDS.677 and bin24_SPAdes_re-assembly_contigs.fa_assembly.RAST.CDS.1342 and bin24_SPAdes_re-assembly_contigs.fa_assembly.RAST.CDS.677_mRNA and bin24_SPAdes_re-assembly_contigs.fa_assembly.RAST.CDS.1342_mRNA | -
L-ornithine carboxy-lyase (putrescine-forming) | Ornithine + H+ => CO2 + Putrescine | cytosol | 4.1.1.17 | - | -
rxn05129 | Phosphocreatine => Phosphate + Creatinine | cytosol | - | - | -

Genes: bin24_SPAdes_re-assembly_contigs.fa_assembly.RAST.CDS.1242_mRNA, bin24_SPAdes_re-assembly_contigs.fa_assembly.RAST.CDS.1242, bin24_SPAdes_re-assembly_contigs.fa_assembly.RAST.CDS.1165_mRNA, bin24_SPAdes_re-assembly_contigs.fa_assembly.RAST.CDS.1165, bin24_SPAdes_re-assembly_contigs.fa_assembly.RAST.CDS.629, bin24_SPAdes_re-assembly_contigs.fa_assembly.RAST.CDS.629_mRNA, bin24_SPAdes_re-assembly_contigs.fa_assembly.RAST.CDS.1349, bin24_SPAdes_re-assembly_contigs.fa_assembly.RAST.CDS.1349_mRNA, bin24_SPAdes_re-assembly_contigs.fa_assembly.RAST.CDS.1341_mRNA, bin24_SPAdes_re-assembly_contigs.fa_assembly.RAST.CDS.1341, bin24_SPAdes_re-assembly_contigs.fa_assembly.RAST.CDS.338, bin24_SPAdes_re-assembly_contigs.fa_assembly.RAST.CDS.338_mRNA, bin24_SPAdes_re-assembly_contigs.fa_assembly.RAST.CDS.677, bin24_SPAdes_re-assembly_contigs.fa_assembly.RAST.CDS.1342, bin24_SPAdes_re-assembly_contigs.fa_assembly.RAST.CDS.677_mRNA, bin24_SPAdes_re-assembly_contigs.fa_assembly.RAST.CDS.1342_mRNA